Cardiolipin Biosynthesis CL(10:0/i-14:0/21:0/a-21:0) (SMP0181163)

Organism: Homo sapiens
Category: Metabolic

Description
Cardiolipin (CL) is an important component of the inner mitochondrial membrane where it constitutes about 20% of the total lipid composition. It is essential for the optimal function of numerous enzymes that are involved in mitochondrial energy metabolism (Wikipedia). Cardiolipin biosynthesis occurs mainly in the mitochondria, but there also exists an alternative synthesis route for CDP-diacylglycerol that takes place in the endoplasmic reticulum. This second route may supplement this pathway. All membrane-localized enzymes are coloured dark green in the image. First, dihydroxyacetone phosphate (or glycerone phosphate) from glycolysis is used by the cytosolic enzyme glycerol-3-phosphate dehydrogenase [NAD(+)] to synthesize sn-glycerol 3-phosphate. Second, the mitochondrial outer membrane enzyme glycerol-3-phosphate acyltransferase esterifies an acyl-group to the sn-1 position of sn-glycerol 3-phosphate to form 1-acyl-sn-glycerol 3-phosphate (lysophosphatidic acid or LPA). Third, the enzyme 1-acyl-sn-glycerol-3-phosphate acyltransferase converts LPA into phosphatidic acid (PA or 1,2-diacyl-sn-glycerol 3-phosphate) by esterifying an acyl-group to the sn-2 position of the glycerol backbone. PA is then transferred to the inner mitochondrial membrane to continue cardiolipin synthesis. Fourth, magnesium-dependent phosphatidate cytidylyltransferase catalyzes the conversion of PA into CDP-diacylglycerol. Fifth, CDP-diacylglycerol--glycerol-3-phosphate 3-phosphatidyltransferase synthesizes phosphatidylglycerophosphate (PGP). Sixth, phosphatidylglycerophosphatase and protein-tyrosine phosphatase dephosphorylates PGP to form phosphatidylglycerol (PG). Last, cardiolipin synthase catalyzes the synthesis of cardiolipin by transferring a phosphatidyl group from a second CDP-diacylglycerol to PG. It requires a divalent metal cation cofactor.

References
PMID 16678169, PMID 21173190, PMID 22409430, PMID 18238778, PMID 16460752, PMID 24549054, PMID 7772607, PMID 14702039, PMID 17974005